A KEGG organism pathway
Organism: Candidatus Pantoea soli (Prokaryotes > Bacteria > Enterobacteria > Pantoea)
Genes are placed on KEGG's reference pathway by orthology. The organism may not use every step.

[Reaction sequence 1]
Step 1: D-Fructose 6-phosphate => D-Glucosamine 6-phosphate. L-Glutamine + D-Fructose 6-phosphate <=> L-Glutamate + D-Glucosamine 6-phosphate (R00768, EC 2.6.1.16). Catalysed by glutamine---fructose-6-phosphate transaminase (isomerizing): glmS (D8B20_17395).
Step 2: D-Glucosamine 6-phosphate => alpha-D-Glucosamine 1-phosphate. alpha-D-Glucosamine 1-phosphate <=> D-Glucosamine 6-phosphate (R02060, EC 5.4.2.10). Catalysed by phosphoglucosamine mutase: D8B20_02170.
Step 3: alpha-D-Glucosamine 1-phosphate => N-Acetyl-alpha-D-glucosamine 1-phosphate. Acetyl-CoA + alpha-D-Glucosamine 1-phosphate <=> CoA + N-Acetyl-alpha-D-glucosamine 1-phosphate (R05332, EC 2.3.1.157). Catalysed by bifunctional UDP-N-acetylglucosamine pyrophosphorylase / glucosamine-1-phosphate N-acetyltransferase: glmU (D8B20_17390).
Step 4: N-Acetyl-alpha-D-glucosamine 1-phosphate => UDP-N-acetyl-alpha-D-glucosamine. UTP + N-Acetyl-alpha-D-glucosamine 1-phosphate <=> Diphosphate + UDP-N-acetyl-alpha-D-glucosamine (R00416, EC 2.7.7.23). Catalysed by bifunctional UDP-N-acetylglucosamine pyrophosphorylase / glucosamine-1-phosphate N-acetyltransferase: glmU.
Step 5: UDP-N-acetyl-alpha-D-glucosamine => UDP-N-acetyl-3-(1-carboxyvinyl)-D-glucosamine. Phosphoenolpyruvate + UDP-N-acetyl-alpha-D-glucosamine <=> UDP-N-acetyl-3-(1-carboxyvinyl)-D-glucosamine + Orthophosphate (R00660, EC 2.5.1.7). Catalysed by UDP-N-acetylglucosamine 1-carboxyvinyltransferase: murA (D8B20_02035).
Step 6: UDP-N-acetyl-3-(1-carboxyvinyl)-D-glucosamine => UDP-N-acetylmuramate. UDP-N-acetylmuramate + NAD+ <=> UDP-N-acetyl-3-(1-carboxyvinyl)-D-glucosamine + NADH + H+ (R03191, EC 1.3.1.98). Catalysed by UDP-N-acetylmuramate dehydrogenase: D8B20_00915. Alternatively: UDP-N-acetylmuramate + NADP+ <=> UDP-N-acetyl-3-(1-carboxyvinyl)-D-glucosamine + NADPH + H+ (R03192, EC 1.3.1.98). Catalysed by UDP-N-acetylmuramate dehydrogenase: D8B20_00915.

[Reaction sequence 2]
Step 1: Sedoheptulose 7-phosphate <=> D-glycero-beta-D-manno-Heptose 7-phosphate (R05645, EC 5.3.1.28). Catalysed by D-sedoheptulose 7-phosphate isomerase: D8B20_03980.
Step 2: D-glycero-beta-D-manno-Heptose 7-phosphate => D-glycero-beta-D-manno-Heptose 1,7-bisphosphate. ATP + D-glycero-beta-D-manno-Heptose 7-phosphate <=> ADP + D-glycero-beta-D-manno-Heptose 1,7-bisphosphate (R05646, EC 2.7.1.167). Catalysed by D-beta-D-heptose 7-phosphate kinase / D-beta-D-heptose 1-phosphate adenosyltransferase: hldE (D8B20_14775).
Step 3: D-glycero-beta-D-manno-Heptose 1,7-bisphosphate => D-glycero-beta-D-manno-Heptose 1-phosphate. D-glycero-beta-D-manno-Heptose 1,7-bisphosphate + H2O <=> D-glycero-beta-D-manno-Heptose 1-phosphate + Orthophosphate (R05647, EC 3.1.3.82). Catalysed by D-glycero-D-manno-heptose 1,7-bisphosphate phosphatase: D8B20_03795.
Step 4: D-glycero-beta-D-manno-Heptose 1-phosphate => ADP-D-glycero-beta-D-manno-heptose. ATP + D-glycero-beta-D-manno-Heptose 1-phosphate <=> Diphosphate + ADP-D-glycero-beta-D-manno-heptose (R05644, EC 2.7.7.70). Catalysed by D-beta-D-heptose 7-phosphate kinase / D-beta-D-heptose 1-phosphate adenosyltransferase: hldE.
Step 5: ADP-D-glycero-beta-D-manno-heptose <=> ADP-L-glycero-beta-D-manno-heptose (R05176, EC 5.1.3.20). Catalysed by ADP-L-glycero-D-manno-heptose 6-epimerase: D8B20_16950.

[Reaction sequence 3]
Step 1: D-Ribulose 5-phosphate => D-Arabinose 5-phosphate. D-Arabinose 5-phosphate <=> D-Ribulose 5-phosphate (R01530, EC 5.3.1.13). Catalysed by arabinose-5-phosphate isomerase: kdsD (D8B20_01995).
Step 2: D-Arabinose 5-phosphate => 3-Deoxy-D-manno-octulosonate 8-phosphate. 3-Deoxy-D-manno-octulosonate 8-phosphate + Orthophosphate <=> Phosphoenolpyruvate + D-Arabinose 5-phosphate + H2O (R03254, EC 2.5.1.55). Catalysed by 2-dehydro-3-deoxyphosphooctonate aldolase (KDO 8-P synthase): D8B20_10010.
Step 3: 3-Deoxy-D-manno-octulosonate 8-phosphate => 3-Deoxy-D-manno-octulosonate. 3-Deoxy-D-manno-octulosonate 8-phosphate + H2O <=> 3-Deoxy-D-manno-octulosonate + Orthophosphate (R03350, EC 3.1.3.45). Catalysed by 3-deoxy-D-manno-octulosonate 8-phosphate phosphatase (KDO 8-P phosphatase): kdsC (D8B20_01990).
Step 4: 3-Deoxy-D-manno-octulosonate => CMP-3-deoxy-D-manno-octulosonate. CTP + 3-Deoxy-D-manno-octulosonate <=> Diphosphate + CMP-3-deoxy-D-manno-octulosonate (R03351, EC 2.7.7.38). Catalysed by 3-deoxy-manno-octulosonate cytidylyltransferase (CMP-KDO synthetase): D8B20_06285.

[Reaction sequence 4]
Step 1: UDP-glucose => UDP-glucuronate. UDP-glucose + H2O + 2 NAD+ <=> UDP-glucuronate + 2 NADH + 2 H+ (R00286, EC 1.1.1.22). Catalysed by UDPglucose 6-dehydrogenase: D8B20_09325.
Step 2: UDP-glucuronate => UDP-L-Ara4O. UDP-glucuronate + NAD+ <=> UDP-L-Ara4O + CO2 + NADH + H+ (R07658, EC 1.1.1.305). Catalysed by UDP-4-amino-4-deoxy-L-arabinose formyltransferase / UDP-glucuronic acid dehydrogenase (UDP-4-keto-hexauronic acid decarboxylating): arnA (D8B20_18360), arnA (D8B20_20975).
Step 3: UDP-L-Ara4O => UDP-L-Ara4N. UDP-L-Ara4O + L-Glutamate <=> UDP-L-Ara4N + 2-Oxoglutarate (R07659, EC 2.6.1.87). Catalysed by UDP-4-amino-4-deoxy-L-arabinose-oxoglutarate aminotransferase: D8B20_18350, D8B20_20985.
Step 4: UDP-L-Ara4N => UDP-L-Ara4FN. 10-Formyltetrahydrofolate + UDP-L-Ara4N <=> Tetrahydrofolate + UDP-L-Ara4FN (R07660, EC 2.1.2.13). Catalysed by UDP-4-amino-4-deoxy-L-arabinose formyltransferase / UDP-glucuronic acid dehydrogenase (UDP-4-keto-hexauronic acid decarboxylating): arnA.
Step 5: UDP-L-Ara4FN => Undecaprenyl phosphate alpha-L-Ara4FN. UDP-L-Ara4FN + di-trans,poly-cis-Undecaprenyl phosphate <=> Undecaprenyl phosphate alpha-L-Ara4FN + UDP (R07661, EC 2.4.2.53). Catalysed by undecaprenyl-phosphate 4-deoxy-4-formamido-L-arabinose transferase: D8B20_18355, D8B20_20980.
Step 6: Undecaprenyl phosphate alpha-L-Ara4FN => Undecaprenyl phosphate alpha-L-Ara4N. Undecaprenyl phosphate alpha-L-Ara4FN + H2O <=> Undecaprenyl phosphate alpha-L-Ara4N + Formate (R07662, EC 3.5.1.-). Catalysed by undecaprenyl phosphate-alpha-L-ara4FN deformylase: D8B20_18365, D8B20_20970.

[Reaction sequence 5]
Step 1: D-Glucose 1-phosphate => dTDP-glucose. dTTP + D-Glucose 1-phosphate <=> Diphosphate + dTDP-glucose (R02328, EC 2.7.7.24). Catalysed by glucose-1-phosphate thymidylyltransferase: rfbA (D8B20_00605), rfbA (D8B20_10315).
Step 2: dTDP-glucose => dTDP-4-oxo-6-deoxy-D-glucose. dTDP-glucose <=> dTDP-4-oxo-6-deoxy-D-glucose + H2O (R06513, EC 4.2.1.46). Catalysed by dTDP-glucose 4,6-dehydratase: rfbB (D8B20_00600).
Step 3: dTDP-4-oxo-6-deoxy-D-glucose <=> dTDP-4-dehydro-beta-L-rhamnose (R06514, EC 5.1.3.13). Catalysed by dTDP-4-dehydrorhamnose 3,5-epimerase: rfbC (D8B20_10320).
Step 4: dTDP-4-dehydro-beta-L-rhamnose => dTDP-L-rhamnose. dTDP-L-rhamnose + NADP+ <=> dTDP-4-dehydro-beta-L-rhamnose + NADPH + H+ (R02777, EC 1.1.1.133). Catalysed by dTDP-4-dehydrorhamnose reductase: rfbD (D8B20_10325).

[Reaction sequence 6]
Step 1: D-Glucose 1-phosphate => dTDP-glucose. Reaction R02328 (rfbA), as in step 1 of reaction sequence 5.
Step 2: dTDP-glucose => dTDP-4-oxo-6-deoxy-D-glucose. Reaction R06513 (rfbB), as in step 2 of reaction sequence 5.
Step 3: dTDP-4-oxo-6-deoxy-D-glucose => dTDP-4-amino-4,6-dideoxy-D-galactose. dTDP-4-amino-4,6-dideoxy-D-galactose + 2-Oxoglutarate <=> dTDP-4-oxo-6-deoxy-D-glucose + L-Glutamate (R04438, EC 2.6.1.59). Catalysed by dTDP-4-amino-4,6-dideoxygalactose transaminase: D8B20_00615.
Step 4: dTDP-4-amino-4,6-dideoxy-D-galactose => dTDP-4-acetamido-4,6-dideoxy-alpha-D-galactose. Acetyl-CoA + dTDP-4-amino-4,6-dideoxy-D-galactose <=> CoA + dTDP-4-acetamido-4,6-dideoxy-alpha-D-galactose (R10142, EC 2.3.1.210). Catalysed by dTDP-4-amino-4,6-dideoxy-D-galactose acyltransferase: D8B20_00610.

[Reaction sequence 7]
Step 1: alpha-D-Glucose => alpha-D-Glucose 6-phosphate. ATP + alpha-D-Glucose <=> ADP + alpha-D-Glucose 6-phosphate (R01786, EC 2.7.1.2). Catalysed by glucokinase: D8B20_12135.
Step 2: alpha-D-Glucose 6-phosphate => D-Glucose 1-phosphate. D-Glucose 1-phosphate <=> alpha-D-Glucose 6-phosphate (R00959, EC 5.4.2.2). Catalysed by phosphoglucomutase: D8B20_05255.
Step 3: D-Glucose 1-phosphate => UDP-glucose. UTP + D-Glucose 1-phosphate <=> Diphosphate + UDP-glucose (R00289, EC 2.7.7.9). Catalysed by UTP--glucose-1-phosphate uridylyltransferase: galU (D8B20_09330), galF (D8B20_11055).

[Reaction sequence 8]
Step 1: alpha-D-Galactose => alpha-D-Galactose 1-phosphate. ATP + alpha-D-Galactose <=> ADP + alpha-D-Galactose 1-phosphate (R01092, EC 2.7.1.6). Catalysed by galactokinase: D8B20_05490.
Step 2: alpha-D-Galactose 1-phosphate => UDP-alpha-D-galactose. UDP-glucose + alpha-D-Galactose 1-phosphate <=> D-Glucose 1-phosphate + UDP-alpha-D-galactose (R00955, EC 2.7.7.12). Catalysed by UDPglucose--hexose-1-phosphate uridylyltransferase: galT (D8B20_05495).

[Reaction sequence 9]
Step 1: UDP-N-acetyl-alpha-D-glucosamine <=> UDP-N-acetyl-D-mannosamine (R00420, EC 5.1.3.14). Catalysed by UDP-N-acetylglucosamine 2-epimerase (non-hydrolysing): D8B20_00590.
Step 2: UDP-N-acetyl-D-mannosamine => UDP-N-acetyl-D-mannosaminouronate. UDP-N-acetyl-D-mannosamine + 2 NAD+ + H2O <=> UDP-N-acetyl-D-mannosaminouronate + 2 NADH + 2 H+ (R03317, EC 1.1.1.336). Catalysed by UDP-N-acetyl-D-mannosaminuronic acid dehydrogenase: D8B20_00595.

[Reaction sequence 10 (genes listed for only part of it)]
Step 1: Sedoheptulose 7-phosphate <=> D-glycero-alpha-D-manno-Heptose 7-phosphate (R09769, EC 5.3.1.28). Catalysed by D-sedoheptulose 7-phosphate isomerase: D8B20_03980.
Step 2: D-glycero-alpha-D-manno-Heptose 7-phosphate => D-glycero-alpha-D-manno-Heptose 1,7-bisphosphate. Reaction R09770. No gene is listed for this step.
Step 3: D-glycero-alpha-D-manno-Heptose 1,7-bisphosphate => D-glycero-alpha-D-manno-Heptose 1-phosphate. D-glycero-alpha-D-manno-Heptose 1,7-bisphosphate + H2O <=> D-glycero-alpha-D-manno-Heptose 1-phosphate + Orthophosphate (R09771, EC 3.1.3.83). Catalysed by D-glycero-D-manno-heptose 1,7-bisphosphate phosphatase: D8B20_03795.
Step 4: D-glycero-alpha-D-manno-Heptose 1-phosphate => GDP-D-glycero-alpha-D-manno-heptose. Reaction R09772. No gene is listed for this step.

[Further reactions]
* D-Fructose 6-phosphate <=> D-Mannose 6-phosphate. D-Mannose 6-phosphate <=> D-Fructose 6-phosphate (R00772, EC 5.3.1.8). Catalysed by mannose-6-phosphate isomerase: D8B20_08040, D8B20_10670.
* 1,6-Anhydro-N-acetyl-beta-muramate => N-Acetylmuramic acid 6-phosphate. ATP + 1,6-Anhydro-N-acetyl-beta-muramate + H2O <=> ADP + N-Acetylmuramic acid 6-phosphate (R12755, EC 2.7.1.170). Catalysed by anhydro-N-acetylmuramic acid kinase: D8B20_07860.
* UDP-glucuronate <=> UDP-D-galacturonate (R01385, EC 5.1.3.6). Catalysed by UDP-glucuronate 4-epimerase: D8B20_09320.
* UDP-glucose <=> UDP-alpha-D-galactose (R00291, EC 5.1.3.2). Catalysed by UDP-glucose 4-epimerase: galE (D8B20_11050).
* D-Glucose 1-phosphate => ADP-glucose. ATP + D-Glucose 1-phosphate <=> Diphosphate + ADP-glucose (R00948, EC 2.7.7.27). Catalysed by glucose-1-phosphate adenylyltransferase: glgC (D8B20_01190).
* alpha-D-Glucose 6-phosphate <=> D-Fructose 6-phosphate (R13199, EC 5.3.1.9). Catalysed by glucose-6-phosphate isomerase: D8B20_01140.
* D-Fructose => D-Fructose 6-phosphate. ATP + D-Fructose <=> ADP + D-Fructose 6-phosphate (R00760, EC 2.7.1.4). Catalysed by fructokinase: D8B20_04300, D8B20_17670.

The pathway described above: Biosynthesis of nucleotide sugars - Candidatus Pantoea soli
KEGG pathway pdis01250
Class: Pathway map

[Modules complete in this genome]
* CMP-KDO biosynthesis, ribulose-5P => CMP-KDO (M00063)
* ADP-LDmanHep biosynthesis, sedoheptulose-7P => ADP-LDmanHep (M00064)
* UDP-Glc biosynthesis, Glc => UDP-Glc (M00549)
* Und-P-alpha-L-Ara4N biosynthesis, UDP-Glc => UDP-L-Ara4FN => Und-P-alpha-L-Ara4N (M00761)
* UDP-Gal biosynthesis, Gal => UDP-Gal (M00554)
* dTDP-L-Rha biosynthesis, Glc-1P => dTDP-L-Rha (M00793)
* UDP-GlcNAc biosynthesis, prokaryotes, Fru-6P => UDP-GlcNAc (M00909)
* UDP-MurNAc biosynthesis, Fru-6P => UDP-MurNAc (M00995)
* UDP-GlcA/GalA biosynthesis, UDP-Glc => UDP-GlcA => UDP-GalA (M00999)
* UDP-ManNAcA biosynthesis, UDP-GlcNAc => UDP-ManNAcA (M01014)
* dTDP-D-Fuc4NAc biosynthesis, Glc-1P => dTDP-D-Fuc4NAc (M01025)
